Pyruvate metabolism in Ruminococcaceae nov ERR1022409
Subsystem of AGORA2 Ruminococcaceae nov ERR1022409, a genome-scale metabolic model of Ruminococcaceae nov ERR1022409, version 2.01. It holds 19 reactions and 28 genes.

1. aldehyde dehydrogenase (aminoacetaldehyde, nad[c]), EC 1.2.1.3
   Aminoacetaldehyde + Water + Nicotinamide adenine dinucleotide ⇌ Glycine + 2 proton + Nicotinamide adenine dinucleotide - reduced  (cytosol)
   Genes: ERR1022409.contigs.RAST.CDS.2487

2. acetaldehyde dehydrogenase (acetylating), EC 1.2.1.10
   Acetaldehyde + Coenzyme A + Nicotinamide adenine dinucleotide ⇌ Acetyl-CoA + proton + Nicotinamide adenine dinucleotide - reduced  (cytosol)
   Genes: ERR1022409.contigs.RAST.CDS.1385 or ERR1022409.contigs.RAST.CDS.851 or ERR1022409.contigs.RAST.CDS.3 or ERR1022409.contigs.RAST.CDS.2706

3. Acetyl-CoA:carbon-dioxide ligase (ADP-forming), EC 6.4.1.2
   Acetyl-CoA + Carboxybiotin-carboxyl-carrier protein → Holocarboxylase (biotin covalent bound to Lys residue of apoC) + Malonyl-CoA  (cytosol)
   Genes: (ERR1022409.contigs.RAST.CDS.2033 or ERR1022409.contigs.RAST.CDS.971) and (ERR1022409.contigs.RAST.CDS.970 or ERR1022409.contigs.RAST.CDS.2033)

4. Pyruvate-flavodoxin oxidoreductase (EC 1.2.7.-), EC 1.2.7.1
   Acetyl-CoA + Carbon dioxide + Reduced ferredoxin ⇌ Coenzyme A + Oxidized ferredoxin + proton + Pyruvate  (cytosol)
   Genes: ERR1022409.contigs.RAST.CDS.2431 or ERR1022409.contigs.RAST.CDS.875

5. D-Lactate Dehydrogenase, EC 1.1.1.28
   D-lactate + Nicotinamide adenine dinucleotide ⇌ proton + Nicotinamide adenine dinucleotide - reduced + Pyruvate  (cytosol)
   Genes: ERR1022409.contigs.RAST.CDS.1184

6. phosphotransacetylase, EC 2.3.1.8
   Acetyl-CoA + hydrogenphosphate ⇌ Acetyl phosphate + Coenzyme A  (cytosol)
   Genes: ERR1022409.contigs.RAST.CDS.62

7. acetate kinase, EC 2.7.2.1
   Acetate + ATP ⇌ Acetyl phosphate + ADP  (cytosol)
   Genes: ERR1022409.contigs.RAST.CDS.2631

8. 2-Oxogluterate synthase, EC 1.2.4.2, 1.8.1.4, 2.3.1.61
   Carbon dioxide + Nicotinamide adenine dinucleotide - reduced + Succinyl-CoA → 2-Oxoglutarate + Coenzyme A + Nicotinamide adenine dinucleotide  (cytosol)
   Genes: ERR1022409.contigs.RAST.CDS.87

9. alcohol dehydrogenase (glycerol), EC 1.1.1.1
   D-Glyceraldehyde + proton + Nicotinamide adenine dinucleotide - reduced ⇌ Glycerol + Nicotinamide adenine dinucleotide  (cytosol)
   Genes: ERR1022409.contigs.RAST.CDS.11 or ERR1022409.contigs.RAST.CDS.1386 or ERR1022409.contigs.RAST.CDS.3 or ERR1022409.contigs.RAST.CDS.1385 or ERR1022409.contigs.RAST.CDS.851 or ERR1022409.contigs.RAST.CDS.2707 or ERR1022409.contigs.RAST.CDS.100 or ERR1022409.contigs.RAST.CDS.2486 or ERR1022409.contigs.RAST.CDS.2706

10. alcohol dehydrogenase (butanol), EC 1.1.1.-
   butanol + Nicotinamide adenine dinucleotide ⇌ Butanal + proton + Nicotinamide adenine dinucleotide - reduced  (cytosol)
   Genes: ERR1022409.contigs.RAST.CDS.2726 and unknown gene

11. Dihydroxyacetone phosphotransferase, EC 2.7.1.121
   glycerone + Phosphoenolpyruvate → Dihydroxyacetone phosphate + Pyruvate  (cytosol)
   Genes: ERR1022409.contigs.RAST.CDS.1997 or ERR1022409.contigs.RAST.CDS.719

12. Methylglyoxal Synthase, EC 4.2.3.3
   Dihydroxyacetone phosphate → methylglyoxal + hydrogenphosphate  (cytosol)
   Genes: ERR1022409.contigs.RAST.CDS.1208

13. Lactoylglutathione Lyase, EC 4.4.1.5
   Reduced glutathione + methylglyoxal → (R)-S-lactoylglutathionate(1-)  (cytosol)
   Genes: ERR1022409.contigs.RAST.CDS.339

14. D-Lactate dehydrogenase irreversible, EC 1.1.2.4, 1.1.2.5
   2 Ferricytochrome c + D-lactate → 2 Ferrocytochrome C + 2 proton + Pyruvate  (cytosol)
   Genes: ERR1022409.contigs.RAST.CDS.1184

15. D-lactate dehydrogenase, EC 1.1.2.4
   D-lactate + Ubiquinone-8 → Pyruvate + Ubiquinol-8  (cytosol)
   Genes: ERR1022409.contigs.RAST.CDS.1184

16. L-Lactate dehydrogenase, irreversible
   2 Ferricytochrome c + L-lactate → 2 Ferrocytochrome C + 2 proton + Pyruvate  (cytosol)
   Genes: ERR1022409.contigs.RAST.CDS.58 or ERR1022409.contigs.RAST.CDS.235 or ERR1022409.contigs.RAST.CDS.787

17. L-Lactate dehydrogenase (ubiquinone), EC 1.1.2.3
   L-lactate + Ubiquinone-8 → Pyruvate + Ubiquinol-8  (cytosol)
   Genes: ERR1022409.contigs.RAST.CDS.235 or ERR1022409.contigs.RAST.CDS.787 or ERR1022409.contigs.RAST.CDS.58

18. L-Lactate dehydrogenase (menaquinone), EC 1.1.2.3
   L-lactate + Menaquinone 8 → Menaquinol 8 + Pyruvate  (cytosol)
   Genes: ERR1022409.contigs.RAST.CDS.58 or ERR1022409.contigs.RAST.CDS.235 or ERR1022409.contigs.RAST.CDS.787

19. Malic Enzyme (NADP), EC 1.1.1.40
   L-malate + Nicotinamide adenine dinucleotide phosphate → Carbon dioxide + Nicotinamide adenine dinucleotide phosphate - reduced + Pyruvate  (cytosol)
   Genes: ERR1022409.contigs.RAST.CDS.2600

Genes: ERR1022409.contigs.RAST.CDS.2487, ERR1022409.contigs.RAST.CDS.1385, ERR1022409.contigs.RAST.CDS.851, ERR1022409.contigs.RAST.CDS.3, ERR1022409.contigs.RAST.CDS.2706, ERR1022409.contigs.RAST.CDS.2033, ERR1022409.contigs.RAST.CDS.971, ERR1022409.contigs.RAST.CDS.970, ERR1022409.contigs.RAST.CDS.2631, ERR1022409.contigs.RAST.CDS.87, ERR1022409.contigs.RAST.CDS.11, ERR1022409.contigs.RAST.CDS.1386, ERR1022409.contigs.RAST.CDS.2707, ERR1022409.contigs.RAST.CDS.100, ERR1022409.contigs.RAST.CDS.2486, ERR1022409.contigs.RAST.CDS.2726, ERR1022409.contigs.RAST.CDS.1997, ERR1022409.contigs.RAST.CDS.719, ERR1022409.contigs.RAST.CDS.1184, ERR1022409.contigs.RAST.CDS.339, ERR1022409.contigs.RAST.CDS.58, ERR1022409.contigs.RAST.CDS.235, ERR1022409.contigs.RAST.CDS.787, ERR1022409.contigs.RAST.CDS.2600, ERR1022409.contigs.RAST.CDS.1208, ERR1022409.contigs.RAST.CDS.2431, ERR1022409.contigs.RAST.CDS.875, ERR1022409.contigs.RAST.CDS.62